765963.4 (emmamglass/PATHGENN): Phenylalanine metabolism
Organism: Helicobacter pylori PeCan4
6 reactions and 7 genes.
The model file names no subsystems; reactions are grouped by the subsystem or pathway that their identifiers have in BiGG, VMH, KEGG or MetaCyc, so a group may be only a fragment of its pathway.
The model names genes by KEGG entries, such as mdv:C5Q96_00430. These are probably homologs, not this organism's own genes.

1. Phenylalanine Transaminase, EC 2.6.1.1, 2.6.1.5, 2.6.1.57
   L-Glutamate + Phenylpyruvate ⇌ 2-Oxoglutarate + L-Phenylalanine  (cytosol)
   Genes: mdv:C5Q96_00430 or hpc:HPPC_03440

2. 2-phenylacetamide amidohydrolase, EC 3.5.1.4
   2-Phenylacetamide + H2O + H+ ⇌ NH3 + PACT  (cytosol)
   Genes: hpc:HPPC_01490 or vei:Veis_0353

3. Phenylacetate-Coa Ligase, EC 6.2.1.30
   PACT + ATP + CoA → Phenylacetyl-CoA + PPi + AMP + 2 H+  (cytosol)
   Genes: dwd:DSCW_47150

4. 2-hydroxy-6-ketononotrienedioate hydrolase, EC 3.7.1.-, 3.7.1.14
   2-Hydroxy-6-ketononatrienedioate + H2O → H+ + Fumarate + Oxopent-4-enoate  (cytosol)
   Genes: crx:CRECT_1183

5. 2-oxopent-4-enoate hydratase, EC 4.2.1.80
   Oxopent-4-enoate + H2O ⇌ 4-Hydroxy-2-oxovalerate  (cytosol)
   Genes: ebw:BWG_0239

6. 2-Hydroxy-6-Oxonona-2,4-Diene-1,9-Dioate Succinylhydrolase, EC 3.7.1.-, 3.7.1.14
   2-Hydroxy-6-oxonona-2,4-diene-1,9-dioate + H2O → Succinate + H+ + Oxopent-4-enoate  (cytosol)
   Genes: crx:CRECT_1183

Genes: ebw:BWG_0239, mdv:C5Q96_00430, hpc:HPPC_03440, dwd:DSCW_47150, hpc:HPPC_01490, vei:Veis_0353, crx:CRECT_1183